KBase model GCF_000025645.1: Galactose metabolism
Organism: Thermoanaerobacter thermocopriae
10 reactions and 17 genes.
The model file names no subsystems; reactions are grouped by the subsystem or pathway that their identifiers have in BiGG, VMH, KEGG or MetaCyc, so a group may be only a fragment of its pathway.

- ATP + D-Tagatose 6-phosphate <-> ADP + H+ + D-Tagatose 1,6-biphosphate in the cytosol. ATP:D-tagatose-6-phosphate 1-phosphotransferase (EC 2.7.1.11, 2.7.1.144, 2.7.1.56), encoded by (THIT_RS02495 and THIT_RS11270) or (THIT_RS01330 and THIT_RS08160). KEGG R03236.
- UDP-glucose <-> UDP-galactose in the cytosol. UDPglucose 4-epimerase (EC 5.1.3.2), encoded by THIT_RS02395 and THIT_RS03385 and THIT_RS08595. KEGG R00291.
- UDP-galactose <-> UDP-D-galacto-1,4-furanose in the cytosol. UDP-D-galactopyranose furanomutase (EC 5.4.99.9), encoded by THIT_RS03270. KEGG R00505.
- UTP + D-Galactose 1-phosphate <-> PPi + UDP-galactose in the cytosol. UTP:alpha-D-galactose-1-phosphate uridylyltransferase (EC 2.7.7.10), encoded by THIT_RS01180 and THIT_RS08605. KEGG R00502.
- H2O + Stachyose -> Galactose + Melitose in the cytosol. a-galactosidase (stachyose) (EC 3.2.1.22), encoded by THIT_RS08645 and THIT_RS08565. KEGG R06152.
- H2O + Melibiose <-> D-Glucose + Galactose in the cytosol. melibiose galactohydrolase (EC 3.2.1.22), encoded by THIT_RS08645 and THIT_RS08565. KEGG R06091.
- ATP + Galactose <-> ADP + H+ + D-Galactose 1-phosphate in the cytosol. ATP:D-galactose 1-phosphotransferase (EC 2.7.1.6), encoded by THIT_RS08600. KEGG R01092.
- H2O + Melitose -> Sucrose + Galactose in the cytosol. Raffinose galactohydrolase (EC 3.2.1.22), encoded by THIT_RS08645 and THIT_RS08565. KEGG R06070.
- H2O + Melitose -> D-Fructose + Melibiose in the cytosol. Raffinose fructohydrolase (EC 3.2.1.26), encoded by THIT_RS10555 and THIT_RS10560 and THIT_RS08435 and THIT_RS10545. KEGG R06100.
- H2O + Manninotriose -> Galactose + Melibiose in the cytosol. rxn03838 (EC 3.2.1.22), encoded by THIT_RS08645 and THIT_RS08565. KEGG R06096.

Genes: THIT_RS02495, THIT_RS11270, THIT_RS01330, THIT_RS08160, THIT_RS02395, THIT_RS03385, THIT_RS08595, THIT_RS03270, THIT_RS08645, THIT_RS08565, THIT_RS01180, THIT_RS08605, THIT_RS10555, THIT_RS10560, THIT_RS08435, THIT_RS10545, THIT_RS08600